One subsystem of AGORA2 Escherichia coli FVEC1412, a genome-scale metabolic model of Escherichia coli FVEC1412, version 2.01: 18 reactions and 37 genes.

reaction | equation | compartment | EC | gene rule | PMID
S Propane 1 2 diol dehydratase | (S)-propane-1,2-diol → H2O + Propanal | cytosol | 4.2.1.28 | ECGG_RS10550 or (WP_001090585.1 or ECGG_RS10540) or (WP_000405037.1 or ECGG_RS10545) | -
2-Hydroxybutyrate:NAD+ Oxidoreductase | 2-Hydroxybutyrate + NAD+ ⇌ 2-Oxobutanoate + H+ + NADH | cytosol | 1.1.1.27 | ECGG_RS02185 | -
2-Oxobutanoate formate lyase | 2-Oxobutanoate + CoA → Formate + Propanoyl-CoA | cytosol | 2.3.1.54 | (ECGG_RS17065 or ECGG_RS04670 or ECGG_RS00475) or ECGG_RS04670 | -
2-Methylcitrate Synthase | H2O + Oxaloacetate + Propanoyl-CoA → 2-methylcitrate(3-) + CoA + H+ | cytosol | 2.3.3.5 | (WP_001285890.1 or ECGG_RS19870) or ECGG_RS0123840 | -
2-methylcitrate dehydratase | 2-methylcitrate(3-) → (Z)-but-2-ene-1,2,3-tricarboxylate + H2O | cytosol | 4.2.1.79 | WP_001275859.1 or ECGG_RS19865 | -
2-methylisocitrate dehydratase | (Z)-but-2-ene-1,2,3-tricarboxylate + H2O → (2S,3R)-3-hydroxybutane-1,2,3-tricarboxylate | cytosol | 4.2.1.99 | - | -
methylisocitrate lyase | (2S,3R)-3-hydroxybutane-1,2,3-tricarboxylate ⇌ Pyruvate + Succinate | cytosol | 4.1.3.30 | ECGG_RS19875 or WP_000052176.1 | -
Malonyl CoA pyruvate carboxytransferase | Malonyl-CoA + Pyruvate ⇌ Acetyl-CoA + Oxaloacetate | cytosol | - | ECGG_RS22705 | -
S 2 Methyl 3 oxopropanoyl CoA pyruvate carboxyltransferase | (S)-methylmalonyl-CoA(5-) + Pyruvate ⇌ Oxaloacetate + Propanoyl-CoA | cytosol | - | ECGG_RS22705 | -
Propanoyl-CoA:acetyl-CoA C-acyltransferase | choloyl-CoA(4-) + Propanoyl-CoA ⇌ 3alpha,7alpha,12alpha-trihydroxy-24-oxo-5beta-cholestan-26-oyl-CoA(4-) + CoA | cytosol | - | ECGG_RS19825 or WP_001445686.1 | -
Phosphate acetyltransferase | phosphate + Propanoyl-CoA → CoA + Propanoyl phosphate | cytosol | 2.3.1.8 | ECGG_RS09120 or WP_000086716.1 | -
Propionate kinase | ADP + Propanoyl phosphate ⇌ ATP + Propionate | cytosol | 2.7.2.1 | (WP_000095707.1 or ECGG_RS09125 or ECGG_RS04665) or (ECGG_RS04665 or WP_001297162.1) or (ECGG_RS04665 or WP_001297162.1) | -
Acetate Coenzyme A Ligase (ADP-Forming) | ATP + CoA + Propionate → ADP + phosphate + Propanoyl-CoA | cytosol | 6.2.1.13 | (WP_000010251.1 or ECGG_RS19860) and (WP_000078200.1 or ECGG_RS23520) | -
Acetyl Coenzyme A Synthase (Propionate) | ATP + CoA + Propionate → AMP + Propanoyl-CoA + Diphosphate | cytosol | 6.2.1.17 | ECGG_RS19860 or WP_000010251.1 | -
3-Hydroxypropionate Dehydrogenase | 3-hydroxypropionate + NAD+ ⇌ H+ + 3-oxopropanoate + NADH | cytosol | 1.1.1.59 | ECGG_RS12810 | -
3-Oxopropanoate:NADP+ oxidoreductase (decarboxylating, CoA-acetylating) | CoA + 3-oxopropanoate + NADP+ ⇌ H+ + Malonyl-CoA + NADPH | cytosol | - | ECGG_RS03225 or WP_001289182.1 or WP_000799946.1 | -
Acetoacetyl Coenzyme A:Acetate Coa-Transferase | Acetoacetate + ATP + CoA → Acetoacetyl-CoA + AMP + Diphosphate | cytosol | 6.2.1.16 | (ECGG_RS11465 or WP_001295492.1) and unknown gene | -
Methylmalonyl-CoA mutase | Succinyl-CoA ⇌ (R)-methylmalonyl-CoA(5-) | cytosol | 5.4.99.2 | WP_000073260.1 or ECGG_RS06170 | -

Subsystem: Propanoate metabolism